A KEGG organism pathway
Organism: Tenacibaculum retecalamus (Prokaryotes > Bacteria > Bacteroidota > Tenacibaculum)
The steps and any description are KEGG's general ones. This genome's genes are matched to them by orthology.
Only part of this genome's gene assignments is listed here.

## Reaction sequence 1
Step 1: Acetyl-[acyl-carrier protein] + Malonyl-[acyl-carrier protein] => Acetoacetyl-[acp]. Acetyl-[acyl-carrier protein] + Malonyl-[acyl-carrier protein] <=> Acetoacetyl-[acp] + CO2 + Acyl-carrier protein (R04355, EC 2.3.1.179). Catalysed by 3-oxoacyl-[acyl-carrier-protein] synthase II: fabF (PG912_01090).
Step 2: Acetoacetyl-[acp] => (3R)-3-Hydroxybutanoyl-[acyl-carrier protein]. (3R)-3-Hydroxybutanoyl-[acyl-carrier protein] + NADP+ <=> Acetoacetyl-[acp] + NADPH + H+ (R04533, EC 1.1.1.100). Catalysed by 3-oxoacyl-[acyl-carrier protein] reductase: fabG (PG912_07070).
Step 3: (3R)-3-Hydroxybutanoyl-[acyl-carrier protein] => But-2-enoyl-[acyl-carrier protein]. (3R)-3-Hydroxybutanoyl-[acyl-carrier protein] <=> But-2-enoyl-[acyl-carrier protein] + H2O (R04428, EC 4.2.1.59). Catalysed by UDP-3-O-[3-hydroxymyristoyl] N-acetylglucosamine deacetylase / 3-hydroxyacyl-[acyl-carrier-protein] dehydratase: PG912_07100.
Step 4: But-2-enoyl-[acyl-carrier protein] => Butyryl-[acp]. Butyryl-[acp] + NAD+ <=> But-2-enoyl-[acyl-carrier protein] + NADH + H+ (R04429, EC 1.3.1.9). Catalysed by enoyl-[acyl-carrier protein] reductase I: PG912_09055; enoyl-[acyl-carrier protein] reductase / trans-2-enoyl-CoA reductase (NAD+): PG912_05310; enoyl-[acyl-carrier protein] reductase II: PG912_09255. Alternatively: Butyryl-[acp] + NADP+ <=> But-2-enoyl-[acyl-carrier protein] + NADPH + H+ (R04430, EC 1.3.1.10). Catalysed by enoyl-[acyl-carrier protein] reductase I: PG912_09055.
Step 5: Butyryl-[acp] + Malonyl-[acyl-carrier protein] => 3-Oxohexanoyl-[acp]. Butyryl-[acp] + Malonyl-[acyl-carrier protein] <=> 3-Oxohexanoyl-[acp] + CO2 + Acyl-carrier protein (R04952, EC 2.3.1.179). Catalysed by 3-oxoacyl-[acyl-carrier-protein] synthase II: fabF.
Step 6: 3-Oxohexanoyl-[acp] => (3R)-3-Hydroxyhexanoyl-[acyl-carrier protein]. (3R)-3-Hydroxyhexanoyl-[acyl-carrier protein] + NADP+ <=> 3-Oxohexanoyl-[acp] + NADPH + H+ (R04953, EC 1.1.1.100). Catalysed by 3-oxoacyl-[acyl-carrier protein] reductase: fabG.
Step 7: (3R)-3-Hydroxyhexanoyl-[acyl-carrier protein] => trans-Hex-2-enoyl-[acp]. (3R)-3-Hydroxyhexanoyl-[acyl-carrier protein] <=> trans-Hex-2-enoyl-[acp] + H2O (R04954, EC 4.2.1.59). Catalysed by UDP-3-O-[3-hydroxymyristoyl] N-acetylglucosamine deacetylase / 3-hydroxyacyl-[acyl-carrier-protein] dehydratase: PG912_07100.
Step 8: trans-Hex-2-enoyl-[acp] => Hexanoyl-[acp]. Hexanoyl-[acp] + NAD+ <=> trans-Hex-2-enoyl-[acp] + NADH + H+ (R04955, EC 1.3.1.9). Catalysed by enoyl-[acyl-carrier protein] reductase I: PG912_09055; enoyl-[acyl-carrier protein] reductase / trans-2-enoyl-CoA reductase (NAD+): PG912_05310; enoyl-[acyl-carrier protein] reductase II: PG912_09255. Alternatively: Hexanoyl-[acp] + NADP+ <=> trans-Hex-2-enoyl-[acp] + NADPH + H+ (R04956, EC 1.3.1.10). Catalysed by enoyl-[acyl-carrier protein] reductase I: PG912_09055.
Step 9: Hexanoyl-[acp] + Malonyl-[acyl-carrier protein] => 3-Oxooctanoyl-[acp]. Hexanoyl-[acp] + Malonyl-[acyl-carrier protein] <=> 3-Oxooctanoyl-[acp] + CO2 + Acyl-carrier protein (R04957, EC 2.3.1.179). Catalysed by 3-oxoacyl-[acyl-carrier-protein] synthase II: fabF.
Step 10: 3-Oxooctanoyl-[acp] => (3R)-3-Hydroxyoctanoyl-[acyl-carrier protein]. (3R)-3-Hydroxyoctanoyl-[acyl-carrier protein] + NADP+ <=> 3-Oxooctanoyl-[acp] + NADPH + H+ (R04536, EC 1.1.1.100). Catalysed by 3-oxoacyl-[acyl-carrier protein] reductase: fabG.
Step 11: (3R)-3-Hydroxyoctanoyl-[acyl-carrier protein] => trans-Oct-2-enoyl-[acp]. (3R)-3-Hydroxyoctanoyl-[acyl-carrier protein] <=> trans-Oct-2-enoyl-[acp] + H2O (R04537, EC 4.2.1.59). Catalysed by UDP-3-O-[3-hydroxymyristoyl] N-acetylglucosamine deacetylase / 3-hydroxyacyl-[acyl-carrier-protein] dehydratase: PG912_07100.
Step 12: trans-Oct-2-enoyl-[acp] => Octanoyl-[acp]. Octanoyl-[acp] + NAD+ <=> trans-Oct-2-enoyl-[acp] + NADH + H+ (R04958, EC 1.3.1.9). Catalysed by enoyl-[acyl-carrier protein] reductase I: PG912_09055; enoyl-[acyl-carrier protein] reductase / trans-2-enoyl-CoA reductase (NAD+): PG912_05310; enoyl-[acyl-carrier protein] reductase II: PG912_09255. Alternatively: Octanoyl-[acp] + NADP+ <=> trans-Oct-2-enoyl-[acp] + NADPH + H+ (R04959, EC 1.3.1.10). Catalysed by enoyl-[acyl-carrier protein] reductase I: PG912_09055.
Step 13: Octanoyl-[acp] + Malonyl-[acyl-carrier protein] => 3-Oxodecanoyl-[acp]. Octanoyl-[acp] + Malonyl-[acyl-carrier protein] <=> 3-Oxodecanoyl-[acp] + CO2 + Acyl-carrier protein (R04960, EC 2.3.1.179). Catalysed by 3-oxoacyl-[acyl-carrier-protein] synthase II: fabF.
Step 14: 3-Oxodecanoyl-[acp] => (3R)-3-Hydroxydecanoyl-[acyl-carrier protein]. (3R)-3-Hydroxydecanoyl-[acyl-carrier protein] + NADP+ <=> 3-Oxodecanoyl-[acp] + NADPH (R04534, EC 1.1.1.100). Catalysed by 3-oxoacyl-[acyl-carrier protein] reductase: fabG.
Step 15: (3R)-3-Hydroxydecanoyl-[acyl-carrier protein] => trans-Dec-2-enoyl-[acp]. (3R)-3-Hydroxydecanoyl-[acyl-carrier protein] <=> trans-Dec-2-enoyl-[acp] + H2O (R04535, EC 4.2.1.59). Catalysed by UDP-3-O-[3-hydroxymyristoyl] N-acetylglucosamine deacetylase / 3-hydroxyacyl-[acyl-carrier-protein] dehydratase: PG912_07100.
Step 16: trans-Dec-2-enoyl-[acp] => Decanoyl-[acp]. Decanoyl-[acp] + NAD+ <=> trans-Dec-2-enoyl-[acp] + NADH + H+ (R04961, EC 1.3.1.9). Catalysed by enoyl-[acyl-carrier protein] reductase I: PG912_09055; enoyl-[acyl-carrier protein] reductase / trans-2-enoyl-CoA reductase (NAD+): PG912_05310; enoyl-[acyl-carrier protein] reductase II: PG912_09255. Alternatively: Decanoyl-[acp] + NADP+ <=> trans-Dec-2-enoyl-[acp] + NADPH + H+ (R04962, EC 1.3.1.10). Catalysed by enoyl-[acyl-carrier protein] reductase I: PG912_09055.
Step 17: Decanoyl-[acp] + Malonyl-[acyl-carrier protein] => 3-Oxododecanoyl-[acp]. Decanoyl-[acp] + Malonyl-[acyl-carrier protein] <=> 3-Oxododecanoyl-[acp] + CO2 + Acyl-carrier protein (R04963, EC 2.3.1.179). Catalysed by 3-oxoacyl-[acyl-carrier-protein] synthase II: fabF.
Step 18: 3-Oxododecanoyl-[acp] => (3R)-3-Hydroxydodecanoyl-[acyl-carrier protein]. (3R)-3-Hydroxydodecanoyl-[acyl-carrier protein] + NADP+ <=> 3-Oxododecanoyl-[acp] + NADPH + H+ (R04964, EC 1.1.1.100). Catalysed by 3-oxoacyl-[acyl-carrier protein] reductase: fabG.
Step 19: (3R)-3-Hydroxydodecanoyl-[acyl-carrier protein] => trans-Dodec-2-enoyl-[acp]. (3R)-3-Hydroxydodecanoyl-[acyl-carrier protein] <=> trans-Dodec-2-enoyl-[acp] + H2O (R04965, EC 4.2.1.59). Catalysed by UDP-3-O-[3-hydroxymyristoyl] N-acetylglucosamine deacetylase / 3-hydroxyacyl-[acyl-carrier-protein] dehydratase: PG912_07100.
Step 20: trans-Dodec-2-enoyl-[acp] => Dodecanoyl-[acyl-carrier protein]. Dodecanoyl-[acyl-carrier protein] + NAD+ <=> trans-Dodec-2-enoyl-[acp] + NADH + H+ (R04724, EC 1.3.1.9). Catalysed by enoyl-[acyl-carrier protein] reductase I: PG912_09055; enoyl-[acyl-carrier protein] reductase / trans-2-enoyl-CoA reductase (NAD+): PG912_05310; enoyl-[acyl-carrier protein] reductase II: PG912_09255. Alternatively: Dodecanoyl-[acyl-carrier protein] + NADP+ <=> trans-Dodec-2-enoyl-[acp] + NADPH + H+ (R04725, EC 1.3.1.10). Catalysed by enoyl-[acyl-carrier protein] reductase I: PG912_09055.
Step 21: Dodecanoyl-[acyl-carrier protein] + Malonyl-[acyl-carrier protein] => 3-Oxotetradecanoyl-[acp]. Dodecanoyl-[acyl-carrier protein] + Malonyl-[acyl-carrier protein] <=> 3-Oxotetradecanoyl-[acp] + CO2 + Acyl-carrier protein (R04726, EC 2.3.1.179). Catalysed by 3-oxoacyl-[acyl-carrier-protein] synthase II: fabF.
Step 22: 3-Oxotetradecanoyl-[acp] => (3R)-3-Hydroxytetradecanoyl-[acyl-carrier protein]. (3R)-3-Hydroxytetradecanoyl-[acyl-carrier protein] + NADP+ <=> 3-Oxotetradecanoyl-[acp] + NADPH + H+ (R04566, EC 1.1.1.100). Catalysed by 3-oxoacyl-[acyl-carrier protein] reductase: fabG.
Step 23: (3R)-3-Hydroxytetradecanoyl-[acyl-carrier protein] => trans-Tetradec-2-enoyl-[acp]. (3R)-3-Hydroxytetradecanoyl-[acyl-carrier protein] <=> trans-Tetradec-2-enoyl-[acp] + H2O (R04568, EC 4.2.1.59). Catalysed by UDP-3-O-[3-hydroxymyristoyl] N-acetylglucosamine deacetylase / 3-hydroxyacyl-[acyl-carrier-protein] dehydratase: PG912_07100.
Step 24: trans-Tetradec-2-enoyl-[acp] => Tetradecanoyl-[acp]. Tetradecanoyl-[acp] + NAD+ <=> trans-Tetradec-2-enoyl-[acp] + NADH + H+ (R04966, EC 1.3.1.9). Catalysed by enoyl-[acyl-carrier protein] reductase I: PG912_09055; enoyl-[acyl-carrier protein] reductase / trans-2-enoyl-CoA reductase (NAD+): PG912_05310; enoyl-[acyl-carrier protein] reductase II: PG912_09255. Alternatively: Tetradecanoyl-[acp] + NADP+ <=> trans-Tetradec-2-enoyl-[acp] + NADPH + H+ (R04967, EC 1.3.1.10). Catalysed by enoyl-[acyl-carrier protein] reductase I: PG912_09055.
Step 25: Tetradecanoyl-[acp] + Malonyl-[acyl-carrier protein] => 3-Oxohexadecanoyl-[acp]. Tetradecanoyl-[acp] + Malonyl-[acyl-carrier protein] <=> 3-Oxohexadecanoyl-[acp] + CO2 + Acyl-carrier protein (R04968, EC 2.3.1.179). Catalysed by 3-oxoacyl-[acyl-carrier-protein] synthase II: fabF.
Step 26: 3-Oxohexadecanoyl-[acp] => (3R)-3-Hydroxypalmitoyl-[acyl-carrier protein]. (3R)-3-Hydroxypalmitoyl-[acyl-carrier protein] + NADP+ <=> 3-Oxohexadecanoyl-[acp] + NADPH + H+ (R04543, EC 1.1.1.100). Catalysed by 3-oxoacyl-[acyl-carrier protein] reductase: fabG.
Step 27: (3R)-3-Hydroxypalmitoyl-[acyl-carrier protein] => trans-Hexadec-2-enoyl-[acp]. (3R)-3-Hydroxypalmitoyl-[acyl-carrier protein] <=> trans-Hexadec-2-enoyl-[acp] + H2O (R04544, EC 4.2.1.59). Catalysed by UDP-3-O-[3-hydroxymyristoyl] N-acetylglucosamine deacetylase / 3-hydroxyacyl-[acyl-carrier-protein] dehydratase: PG912_07100.
Step 28: trans-Hexadec-2-enoyl-[acp] => Hexadecanoyl-[acp]. Hexadecanoyl-[acp] + NAD+ <=> trans-Hexadec-2-enoyl-[acp] + NADH + H+ (R04969, EC 1.3.1.9). Catalysed by enoyl-[acyl-carrier protein] reductase I: PG912_09055; enoyl-[acyl-carrier protein] reductase / trans-2-enoyl-CoA reductase (NAD+): PG912_05310; enoyl-[acyl-carrier protein] reductase II: PG912_09255. Alternatively: Hexadecanoyl-[acp] + NADP+ <=> trans-Hexadec-2-enoyl-[acp] + NADPH + H+ (R04970, EC 1.3.1.10). Catalysed by enoyl-[acyl-carrier protein] reductase I: PG912_09055.

## Further reactions
- (S)-3-Hydroxyhexadecanoyl-CoA <=> 3-Oxopalmitoyl-CoA. (S)-3-Hydroxyhexadecanoyl-CoA + NAD+ <=> 3-Oxopalmitoyl-CoA + NADH + H+ (R04737, EC 1.1.1.35). Catalysed by 3-hydroxyacyl-CoA dehydrogenase: PG912_10520.
- 3-Oxopalmitoyl-CoA <=> Tetradecanoyl-CoA + Acetyl-CoA. Tetradecanoyl-CoA + Acetyl-CoA <=> CoA + 3-Oxopalmitoyl-CoA (R03991, EC 2.3.1.16). Catalysed by acetyl-CoA acyltransferase: PG912_10525.
- (S)-3-Hydroxytetradecanoyl-CoA <=> 3-Oxotetradecanoyl-CoA. (S)-3-Hydroxytetradecanoyl-CoA + NAD+ <=> 3-Oxotetradecanoyl-CoA + NADH (R04739, EC 1.1.1.35). Catalysed by 3-hydroxyacyl-CoA dehydrogenase: PG912_10520.
- 3-Oxotetradecanoyl-CoA <=> Lauroyl-CoA + Acetyl-CoA. Lauroyl-CoA + Acetyl-CoA <=> CoA + 3-Oxotetradecanoyl-CoA (R03858, EC 2.3.1.16). Catalysed by acetyl-CoA acyltransferase: PG912_10525.
- (S)-3-Hydroxydodecanoyl-CoA <=> 3-Oxododecanoyl-CoA. (S)-3-Hydroxydodecanoyl-CoA + NAD+ <=> 3-Oxododecanoyl-CoA + NADH + H+ (R04741, EC 1.1.1.35). Catalysed by 3-hydroxyacyl-CoA dehydrogenase: PG912_10520.
- 3-Oxododecanoyl-CoA <=> Decanoyl-CoA + Acetyl-CoA. Decanoyl-CoA + Acetyl-CoA <=> CoA + 3-Oxododecanoyl-CoA (R04742, EC 2.3.1.16). Catalysed by acetyl-CoA acyltransferase: PG912_10525.
- (S)-Hydroxydecanoyl-CoA <=> 3-Oxodecanoyl-CoA. (S)-Hydroxydecanoyl-CoA + NAD+ <=> 3-Oxodecanoyl-CoA + NADH + H+ (R04743, EC 1.1.1.35). Catalysed by 3-hydroxyacyl-CoA dehydrogenase: PG912_10520.
- 3-Oxodecanoyl-CoA <=> Octanoyl-CoA + Acetyl-CoA. Octanoyl-CoA + Acetyl-CoA <=> CoA + 3-Oxodecanoyl-CoA (R03778, EC 2.3.1.16). Catalysed by acetyl-CoA acyltransferase: PG912_10525.
- (S)-3-Hydroxyoctanoyl-CoA <=> 3-Oxooctanoyl-CoA. (S)-3-Hydroxyoctanoyl-CoA + NAD+ <=> 3-Oxooctanoyl-CoA + NADH + H+ (R04745, EC 1.1.1.35). Catalysed by 3-hydroxyacyl-CoA dehydrogenase: PG912_10520.
- 3-Oxooctanoyl-CoA <=> Hexanoyl-CoA + Acetyl-CoA. Hexanoyl-CoA + Acetyl-CoA <=> CoA + 3-Oxooctanoyl-CoA (R04747, EC 2.3.1.16). Catalysed by acetyl-CoA acyltransferase: PG912_10525.
- (S)-Hydroxyhexanoyl-CoA <=> 3-Oxohexanoyl-CoA. (S)-Hydroxyhexanoyl-CoA + NAD+ <=> 3-Oxohexanoyl-CoA + NADH + H+ (R04748, EC 1.1.1.35). Catalysed by 3-hydroxyacyl-CoA dehydrogenase: PG912_10520.
- 3-Oxohexanoyl-CoA <=> Butanoyl-CoA + Acetyl-CoA. Acetyl-CoA + Butanoyl-CoA <=> CoA + 3-Oxohexanoyl-CoA (R01177, EC 2.3.1.16, 2.3.1.9). Catalysed by acetyl-CoA C-acetyltransferase: PG912_04270; acetyl-CoA acyltransferase: PG912_10525.
- (S)-3-Hydroxybutanoyl-CoA <=> Acetoacetyl-CoA. (S)-3-Hydroxybutanoyl-CoA + NAD+ <=> Acetoacetyl-CoA + NADH + H+ (R01975, EC 1.1.1.35). Catalysed by 3-hydroxyacyl-CoA dehydrogenase: PG912_10520.
- Acetoacetyl-CoA <=> Acetyl-CoA. 2 Acetyl-CoA <=> CoA + Acetoacetyl-CoA (R00238, EC 2.3.1.16, 2.3.1.9). Catalysed by acetyl-CoA C-acetyltransferase: PG912_04270; acetyl-CoA acyltransferase: PG912_10525.
- Acetyl-CoA => Malonyl-CoA. ATP + Acetyl-CoA + HCO3- <=> ADP + Orthophosphate + Malonyl-CoA (R00742, EC 6.4.1.2). Catalysed by acetyl-CoA carboxylase, biotin carboxylase subunit: accC (PG912_01780); acetyl-CoA carboxylase carboxyl transferase subunit beta: accD (PG912_02620); acetyl-CoA carboxylase biotin carboxyl carrier protein: accB (PG912_01785).
- Acetyl-CoA + Malonyl-[acyl-carrier protein] => Acetoacetyl-[acp]. Acetyl-CoA + Malonyl-[acyl-carrier protein] <=> Acetoacetyl-[acp] + CoA + CO2 (R10707, EC 2.3.1.180). Catalysed by 3-oxoacyl-[acyl-carrier-protein] synthase III: PG912_01790, PG912_05130, PG912_10785.
- Hexadecanoic acid => Palmitoyl-CoA. ATP + Hexadecanoic acid + CoA <=> AMP + Palmitoyl-CoA + Diphosphate (R01280, EC 6.2.1.3). Catalysed by long-chain-fatty-acid---CoA ligase: PG912_06045, PG912_06050.
- Hexadecanoyl-[acp] => 3-Oxostearoyl-[acp]. Hexadecanoyl-[acp] + Malonyl-[acyl-carrier protein] <=> 3-Oxostearoyl-[acp] + Acyl-carrier protein + CO2 (R07762, EC 2.3.1.179). Catalysed by 3-oxoacyl-[acyl-carrier-protein] synthase II: fabF.
- 3-Oxostearoyl-[acp] => (3R)-3-Hydroxyoctadecanoyl-[acyl-carrier protein]. 3-Oxostearoyl-[acp] + NADPH + H+ <=> (3R)-3-Hydroxyoctadecanoyl-[acyl-carrier protein] + NADP+ (R07763, EC 1.1.1.100). Catalysed by 3-oxoacyl-[acyl-carrier protein] reductase: fabG.
- (2E)-Octadecenoyl-[acp] => Octadecanoyl-[acyl-carrier protein]. (2E)-Octadecenoyl-[acp] + NADH + H+ <=> Octadecanoyl-[acyl-carrier protein] + NAD+ (R07765, EC 1.3.1.9). Catalysed by enoyl-[acyl-carrier protein] reductase I: PG912_09055; enoyl-[acyl-carrier protein] reductase II: PG912_09255.
- Links Octadecanoyl-[acyl-carrier protein] and Oleoyl-[acyl-carrier protein]. Octadecanoyl-[acyl-carrier protein] + 2 Reduced ferredoxin + Oxygen + 2 H+ <=> Oleoyl-[acyl-carrier protein] + 2 Oxidized ferredoxin + 2 H2O (R03370, EC 1.14.19.2). Catalysed by acyl-[acyl-carrier protein] desaturase: PG912_13035.
- Links Stearoyl-CoA and Oleoyl-CoA. Stearoyl-CoA + 2 Ferrocytochrome b5 + Oxygen + 2 H+ <=> Oleoyl-CoA + 2 Ferricytochrome b5 + 2 H2O (R02222, EC 1.14.19.1). Catalysed by stearoyl-CoA desaturase (Delta-9 desaturase): PG912_05215.

This pathway is Fatty acid metabolism - Tenacibaculum retecalamus.
KEGG pathway trt01212
Class: Pathway map

## Modules complete in this genome
- beta-Oxidation, acyl-CoA synthesis (M00086)
- Fatty acid biosynthesis, elongation (M00083)
